One subsystem of 726.440 (emmamglass/Bacterial_Pathogens_GENRE_Database), a genome-scale metabolic model of Haemophilus haemolyticus: 6 reactions and 1 gene.
The model file names no subsystems; reactions are grouped by the subsystem or pathway that their identifiers have in BiGG, VMH, KEGG or MetaCyc, so a group may be only a fragment of its pathway.
Gene identifiers with a prefix, such as hay:C3V42_02330, appear to be sequence matches in KEGG and can belong to other species.

reaction | equation | compartment | EC | gene rule | PMID
2-(2'-methylthio)ethylmalate hydroxymutase | 2-(2'-Methylthio)ethylmalate ⇌ 3-(2'-Methylthio)ethylmalate | cytosol | 5.4.4.- | hay:C3V42_02330 | -
2-(3'-methylthio)heptylmalate hydroxymutase | 2-(7'-Methylthio)heptylmalate ⇌ 3-(7'-Methylthio)heptylmalate | cytosol | 5.4.4.- | hay:C3V42_02330 | -
2-(3'-methylthio)butylmalate hydroxymutase | 2-(4'-Methylthio)butylmalate ⇌ 3-(4'-Methylthio)butylmalate | cytosol | 5.4.4.- | hay:C3V42_02330 | -
2-(3'-methylthio)pentylmalate hydroxymutase | 2-(5'-Methylthio)pentylmalate ⇌ 3-(5'-Methylthio)pentylmalate | cytosol | 5.4.4.- | hay:C3V42_02330 | -
2-(3'-methylthio)hexylmalate hydroxymutase | 2-(6'-Methylthio)hexylmalate ⇌ 3-(6'-Methylthio)hexylmalate | cytosol | 5.4.4.- | hay:C3V42_02330 | -
2-(3'-methylthio)propylmalate hydroxymutase | 2-(3'-Methylthio)propylmalate ⇌ 3-(3'-Methylthio)propylmalate | cytosol | 5.4.4.- | hay:C3V42_02330 | -

Subsystem: Glucosinolate biosynthesis